Lactobacillus plantarum WCFS1 SEED model (ModelSEED/ProjectNotebooks): Glycolate, glyoxylate interconversions
Organism: Lactiplantibacillus plantarum WCFS1
4 reactions and 1 gene.

1. D-Glycerate:NADP+ 2-oxidoreductase (rxn01011), EC 1.1.1.26
   NAD + Glycerate <-> NADH + H+ + Hydroxypyruvate  (cytosol)
   Genes: peg.664

2. D-Glycerate:NADP+ 2-oxidoreductase (rxn01013), EC 1.1.1.79
   NADP + Glycerate <-> NADPH + H+ + Hydroxypyruvate  (cytosol)
   Genes: peg.664

3. Glycolate:NAD+ oxidoreductase (rxn00512), EC 1.1.1.26
   NAD + Glycolate <-> NADH + Glyoxalate + H+  (cytosol)
   Genes: peg.664

4. Glycolate:NADP+ oxidoreductase (rxn00324), EC 1.1.1.79
   NADP + Glycolate <-> NADPH + Glyoxalate + H+  (cytosol)
   Genes: peg.664